Path2Models BMID000000140534: D-Glutamine and D-glutamate metabolism
Organism: Bacillus selenitireducens (strain ATCC 700615 / DSM 15326 / MLS10)
7 reactions and 26 genes.
The model assigns no subsystems; reactions are grouped by the KEGG pathway of their KEGG reaction, so a group may be only a fragment of its pathway. Arrows are two-way because the pipeline did not curate directions.

1. L-Glutamine amidohydrolase, EC 1.4.1.13, 1.4.7.1, 3.5.1.2, 3.5.1.38, 4.3.3.6, 6.3.5.4, 6.3.5.5
   H2O + L-glutamine zwitterion <=> NH4(+) + L-glutamate  (intracellular)
   Genes: Bsel_2939 or Bsel_1831 or MetaCyc_GHLG_652_MONOMER or MetaCyc_GHLG_1630_MONOMER or MetaCyc_GHLG_1739_MONOMER or MetaCyc_GHLG_1740_MONOMER or MetaCyc_GHLG_2030_MONOMER or MetaCyc_GHLG_2031_MONOMER or MetaCyc_GHLG_2217_MONOMER or MetaCyc_GHLG_2812_MONOMER or MetaCyc_GHLG_3028_MONOMER
   KEGG R00256

2. L-glutamate:NAD+ oxidoreductase (deaminating), EC 1.4.1.2, 1.4.1.3, 1.4.1.4
   H2O + NAD(+) + L-glutamate <=> H(+) + NADH(2-) + NH4(+) + 2-oxoglutarate  (intracellular)
   Genes: Bsel_2154 or Bsel_0405 or Bsel_2036 or Bsel_1567 or Bsel_2096 or Bsel_2723
   KEGG R00243

3. L-Glutamate:NADP+ oxidoreductase (deaminating), EC 1.4.1.13, 1.4.1.2, 1.4.1.3, 1.4.1.4
   H2O + NADP(+) + L-glutamate <=> H(+) + NH4(+) + 2-oxoglutarate + NADPH  (intracellular)
   Genes: Bsel_0405 or Bsel_2036 or Bsel_1567 or Bsel_2096 or Bsel_2154 or Bsel_2723 or MetaCyc_GHLG_1630_MONOMER or MetaCyc_GHLG_2101_MONOMER or MetaCyc_GHLG_2981_MONOMER or MetaCyc_GHLG_435_MONOMER
   KEGG R00248

4. D-Glutamine amidohydrolase, EC 3.5.1.2, 3.5.1.35, 3.5.1.38
   NH4(+) + D-glutamate <=> D-glutamine + H2O  (intracellular)
   Genes: Bsel_2939
   KEGG R01579

5. glutamate racemase, EC 5.1.1.3
   L-glutamate <=> D-glutamate  (intracellular)
   Genes: Bsel_1410 or MetaCyc_GHLG_1472_MONOMER
   KEGG R00260

6. UDP-N-acetylmuramoyl-L-alanine:D-glutamate ligase(ADP-forming), EC 6.3.2.9
   H(+) + ADP + phosphate + UDP-N-acetylmuramoyl-L-alanyl-D-glutamate(4-) <=> UDP-N-acetylmuramoyl-L-alaninate(3-) + ATP + D-glutamate  (intracellular)
   Genes: Bsel_1653 or MetaCyc_GHLG_1717_MONOMER
   KEGG R02783

7. UDP-N-acetylmuramate:L-alanine ligase (ADP-forming), EC 6.3.2.8
   H(+) + UDP-N-acetylmuramoyl-L-alaninate(3-) + ADP + phosphate <=> ATP + L-alanine zwitterion + UDP-N-acetyl-alpha-D-muramate  (intracellular)
   Genes: Bsel_1267 or MetaCyc_GHLG_1329_MONOMER
   KEGG R03193